Pentose phosphate pathway in an organism or community that the file does not name
Subsystem of SRR9206455.asm1 (Gibbons-Lab/2021_microbiome_course_data), a genome-scale metabolic model of an organism or community that the file does not name. It holds 12 reactions and 10 genes.
The model file names no subsystems; reactions are grouped by the subsystem or pathway that their identifiers have in BiGG, VMH, KEGG or MetaCyc, so a group may be only a fragment of its pathway.

- D-Glucose 6-phosphate + NADP+ <-> 6-phospho-D-glucono-1,5-lactone + H+ + NADPH in the cytosol. Glucose 6-phosphate dehydrogenase (EC 1.1.1.363, 1.1.1.49), no gene assigned.
- 6-phospho-D-glucono-1,5-lactone + H2O -> 6-Phospho-D-gluconate + H+ in the cytosol. 6-phosphogluconolactonase (EC 3.1.1.31), encoded by k141_62_164.
- 6-Phospho-D-gluconate -> 2-Dehydro-3-deoxy-D-gluconate 6-phosphate + H2O in the cytosol. 6-phosphogluconate dehydratase (EC 4.2.1.12), encoded by k141_42_30.
- 2-Dehydro-3-deoxy-D-gluconate 6-phosphate -> Glyceraldehyde 3-phosphate + Pyruvate in the cytosol. 2-dehydro-3-deoxy-phosphogluconate aldolase (EC 4.1.2.14, 4.1.2.55), no gene assigned.
- Glyceraldehyde 3-phosphate + Sedoheptulose 7-phosphate <-> D-Erythrose 4-phosphate + D-Fructose 6-phosphate in the cytosol. Transaldolase (EC 2.2.1.2), encoded by k141_29_1.
- Sedoheptulose 1,7-bisphosphate <-> Dihydroxyacetone phosphate + D-Erythrose 4-phosphate in the cytosol. Sedoheptulose 1,7-bisphosphate D-glyceraldehyde-3-phosphate-lyase (EC 4.1.2.13), encoded by k141_14_337.
- D-Erythrose 4-phosphate + D-Xylulose 5-phosphate <-> D-Fructose 6-phosphate + Glyceraldehyde 3-phosphate in the cytosol. Transketolase (EC 2.2.1.1), encoded by k141_33_5.
- Alpha-D-Ribose 5-phosphate + D-Xylulose 5-phosphate <-> Glyceraldehyde 3-phosphate + Sedoheptulose 7-phosphate in the cytosol. Transketolase (EC 2.2.1.1), encoded by k141_33_5.
- ATP + Sedoheptulose 7-phosphate -> ADP + H+ + Sedoheptulose 1,7-bisphosphate in the cytosol. Phosphofructokinase (s7p) (EC 2.7.1.11), encoded by k141_36_144 or k141_50_106.
- D-Glucose 6-phosphate <-> Beta D glucose 6 phosphate in the cytosol. Glucose 6 phosphate isomerase (EC 5.1.3.15, 5.3.1.9), encoded by k141_50_209.
- Alpha-D-Ribose 5-phosphate <-> D-Ribulose 5-phosphate in the cytosol. Ribose-5-phosphate isomerase (EC 5.3.1.6), encoded by k141_30_46.
- D-Ribulose 5-phosphate <-> D-Xylulose 5-phosphate in the cytosol. Ribulose 5-phosphate 3-epimerase (EC 5.1.3.1), encoded by k141_30_17.